One subsystem of AGORA2 Streptococcus anginosus SK1138, a genome-scale metabolic model of Streptococcus anginosus SK1138, version 2.01: 6 reactions and 14 genes.

reaction | equation | compartment | EC | gene rule | PMID
3, 4-Dihydroxyphenylethyleneglycol:NAD+ Oxidoreductase | 3,4-Dihydroxymandelaldehyde + H+ + NADH <=> 3,4-Dihydroxyphenylethyleneglycol + NAD+ | cytosol | 1.1.1.1 | HMPREF1126_RS05680 or HMPREF1126_RS04050 or HMPREF1126_RS08115 | -
prephenate dehydrogenase | NAD+ + Prephenate => 3-(4-hydroxyphenyl)pyruvate + CO2 + NADH | cytosol | 1.3.1.12 | 1161422.3.1262_15.peg | -
4-Hydroxyphenylpyruvate:oxygen oxidoreductase (decarboxylating) | 2 3-(4-hydroxyphenyl)pyruvate + O2 => 2 4-hydroxyphenylacetate + 2 CO2 | cytosol | - | WP_003039446.1 or HMPREF1126_RS01495 | -
Tyrosine Transaminase | 2-Oxoglutarate + L-tyrosine <=> 3-(4-hydroxyphenyl)pyruvate + L-glutamate | cytosol | 2.6.1.1, 2.6.1.5, 2.6.1.57, 2.6.1.9 | 1161422.3.1498_21.peg or 1161422.3.1900_21.peg or 1161422.3.786_18.peg | -
PrephenateNADP+ oxidoreductase(decarboxylating) | NADP+ + Prephenate => 3-(4-hydroxyphenyl)pyruvate + CO2 + NADPH | cytosol | 1.3.1.13 | HMPREF1126_RS06220 or WP_003042608.1 | -
ATP:[protein]-L-tyrosine O-phosphotransferase (receptor-type) | ATP + H+ + Protein tyrosine <=> Protein Tyrosine Phosphate + ADP | cytosol | - | HMPREF1126_RS09535 or HMPREF1126_RS03880 or WP_003040768.1 | -

Subsystem: Tyrosine metabolism